Transport, Inner Membrane in an organism or community that the file does not name (part 2 of 2)
Subsystem of SRR9275525.asm1 (Gibbons-Lab/2021_microbiome_course_data), a genome-scale metabolic model of an organism or community that the file does not name. It holds 202 reactions and 104 genes.
The model file names no subsystems; reactions are grouped by the subsystem or pathway that their identifiers have in BiGG, VMH, KEGG or MetaCyc, so a group may be only a fragment of its pathway.

101. Phosphatidate transport via ABC system (n-C12:0, periplasm) (PA120abcpp)
   ATP [cytosol] + H2O [cytosol] + 1,2-didodecanoyl-sn-glycerol 3-phosphate [cytosol] -> ADP [cytosol] + H+ [cytosol] + 1,2-didodecanoyl-sn-glycerol 3-phosphate [periplasm] + Phosphate [cytosol]
   Genes: k141_21_46
   MetaNetX MNXR102304

102. Phosphatidate transport via ABC system (n-C14:0, periplasm) (PA140abcpp)
   ATP [cytosol] + H2O [cytosol] + 1,2-ditetradecanoyl-sn-glycerol 3-phosphate [cytosol] -> ADP [cytosol] + H+ [cytosol] + 1,2-ditetradecanoyl-sn-glycerol 3-phosphate [periplasm] + Phosphate [cytosol]
   Genes: k141_21_46
   MetaNetX MNXR102305

103. Phosphatidate transport via ABC system (n-C14:1, periplasm) (PA141abcpp)
   ATP [cytosol] + H2O [cytosol] + 1,2-ditetradec-7-enoyl-sn-glycerol 3-phosphate [cytosol] -> ADP [cytosol] + H+ [cytosol] + 1,2-ditetradec-7-enoyl-sn-glycerol 3-phosphate [periplasm] + Phosphate [cytosol]
   Genes: k141_21_46
   MetaNetX MNXR102306

104. Phosphatidate transport via ABC system (n-C16:0, periplasm) (PA160abcpp)
   ATP [cytosol] + H2O [cytosol] + 1,2-dihexadecanoyl-sn-glycerol 3-phosphate [cytosol] -> ADP [cytosol] + H+ [cytosol] + 1,2-dihexadecanoyl-sn-glycerol 3-phosphate [periplasm] + Phosphate [cytosol]
   Genes: k141_21_46
   MetaNetX MNXR102307

105. Phosphatidate transport via ABC system (n-C16:1, periplasm) (PA161abcpp)
   ATP [cytosol] + H2O [cytosol] + 1,2-dihexadec-9-enoyl-sn-glycerol 3-phosphate [cytosol] -> ADP [cytosol] + H+ [cytosol] + 1,2-dihexadec-9-enoyl-sn-glycerol 3-phosphate [periplasm] + Phosphate [cytosol]
   Genes: k141_21_46
   MetaNetX MNXR102308

106. Phosphatidate transport via ABC system (n-C18:0, periplasm) (PA180abcpp)
   ATP [cytosol] + H2O [cytosol] + 1,2-dioctadecanoyl-sn-glycerol 3-phosphate [cytosol] -> ADP [cytosol] + H+ [cytosol] + 1,2-dioctadecanoyl-sn-glycerol 3-phosphate [periplasm] + Phosphate [cytosol]
   Genes: k141_21_46
   MetaNetX MNXR102309

107. Phosphatidate transport via ABC system (n-C18:1, periplasm) (PA181abcpp)
   ATP [cytosol] + H2O [cytosol] + 1,2-dioctadec-11-enoyl-sn-glycerol 3-phosphate [cytosol] -> ADP [cytosol] + H+ [cytosol] + 1,2-dioctadec-11-enoyl-sn-glycerol 3-phosphate [periplasm] + Phosphate [cytosol]
   Genes: k141_21_46
   MetaNetX MNXR102310

108. Phenylacetic acid transport via sodium symport MSF (PACt3)
   Sodium [periplasm] + Phenylacetic acid [periplasm] <-> Sodium [cytosol] + Phenylacetic acid [cytosol]
   MetaNetX MNXR102322

109. Phosphatidylethanolamine transport via ABC system (n-C12:0, periplasm) (PE120abcpp)
   ATP [cytosol] + H2O [cytosol] + Phosphatidylethanolamine (didodecanoyl, n-C12:0) [cytosol] -> ADP [cytosol] + H+ [cytosol] + Phosphatidylethanolamine (didodecanoyl, n-C12:0) [periplasm] + Phosphate [cytosol]
   Genes: k141_21_46
   MetaNetX MNXR102441

110. Phosphatidylethanolamine transport via ABC system (n-C14:0, periplasm) (PE140abcpp)
   ATP [cytosol] + H2O [cytosol] + Phosphatidylethanolamine (ditetradecanoyl, n-C14:0) [cytosol] -> ADP [cytosol] + H+ [cytosol] + Phosphatidylethanolamine (ditetradecanoyl, n-C14:0) [periplasm] + Phosphate [cytosol]
   Genes: k141_21_46
   MetaNetX MNXR102442

111. Phosphatidylethanolamine transport via ABC system (n-C14:1, periplasm) (PE141abcpp)
   ATP [cytosol] + H2O [cytosol] + Phosphatidylethanolamine (ditetradec-7-enoyl, n-C14:1) [cytosol] -> ADP [cytosol] + H+ [cytosol] + Phosphatidylethanolamine (ditetradec-7-enoyl, n-C14:1) [periplasm] + Phosphate [cytosol]
   Genes: k141_21_46
   MetaNetX MNXR102443

112. Phosphatidylethanolamine transport via ABC system (n-C16:0, periplasm) (PE160abcpp)
   ATP [cytosol] + H2O [cytosol] + Phosphatidylethanolamine (dihexadecanoyl, n-C16:0) [cytosol] -> ADP [cytosol] + H+ [cytosol] + Phosphatidylethanolamine (dihexadecanoyl, n-C16:0) [periplasm] + Phosphate [cytosol]
   Genes: k141_21_46
   MetaNetX MNXR102444

113. Phosphatidylethanolamine transport via ABC system (n-C16:1, periplasm) (PE161abcpp)
   ATP [cytosol] + H2O [cytosol] + Phosphatidylethanolamine (dihexadec-9enoyl, n-C16:1) [cytosol] -> ADP [cytosol] + H+ [cytosol] + Phosphatidylethanolamine (dihexadec-9enoyl, n-C16:1) [periplasm] + Phosphate [cytosol]
   Genes: k141_21_46
   MetaNetX MNXR102445

114. Phosphatidylethanolamine transport via ABC system (n-C18:0, periplasm) (PE180abcpp)
   ATP [cytosol] + H2O [cytosol] + Phosphatidylethanolamine (dioctadecanoyl, n-C18:0) [cytosol] -> ADP [cytosol] + H+ [cytosol] + Phosphatidylethanolamine (dioctadecanoyl, n-C18:0) [periplasm] + Phosphate [cytosol]
   Genes: k141_21_46
   MetaNetX MNXR102450

115. Phosphatidylethanolamine transport via ABC system (n-C18:1, periplasm) (PE181abcpp)
   ATP [cytosol] + H2O [cytosol] + Phosphatidylethanolamine (dioctadec-11-enoyl, n-C18:1) [cytosol] -> ADP [cytosol] + H+ [cytosol] + Phosphatidylethanolamine (dioctadec-11-enoyl, n-C18:1) [periplasm] + Phosphate [cytosol]
   Genes: k141_21_46
   MetaNetX MNXR102459

116. Phosphatidylglycerol transport via ABC system (n-C12:0, periplasm) (PG120abcpp)
   ATP [cytosol] + H2O [cytosol] + Phosphatidylglycerol (didodecanoyl, n-C12:0) [cytosol] -> ADP [cytosol] + H+ [cytosol] + Phosphatidylglycerol (didodecanoyl, n-C12:0) [periplasm] + Phosphate [cytosol]
   Genes: k141_21_46
   MetaNetX MNXR102516

117. Phosphatidylglycerol transport via ABC system (n-C14:0, periplasm) (PG140abcpp)
   ATP [cytosol] + H2O [cytosol] + Phosphatidylglycerol (ditetradecanoyl, n-C14:0) [cytosol] -> ADP [cytosol] + H+ [cytosol] + Phosphatidylglycerol (ditetradecanoyl, n-C14:0) [periplasm] + Phosphate [cytosol]
   Genes: k141_21_46
   MetaNetX MNXR102517

118. Phosphatidylglycerol transport via ABC system (n-C14:1, periplasm) (PG141abcpp)
   ATP [cytosol] + H2O [cytosol] + Phosphatidylglycerol (ditetradec-7-enoyl, n-C14:1) [cytosol] -> ADP [cytosol] + H+ [cytosol] + Phosphatidylglycerol (ditetradec-7-enoyl, n-C14:1) [periplasm] + Phosphate [cytosol]
   Genes: k141_21_46
   MetaNetX MNXR102518

119. Phosphatidylglycerol transport via ABC system (n-C16:0, periplasm) (PG160abcpp)
   ATP [cytosol] + H2O [cytosol] + Phosphatidylglycerol (dihexadecanoyl, n-C16:0) [cytosol] -> ADP [cytosol] + H+ [cytosol] + Phosphatidylglycerol (dihexadecanoyl, n-C16:0) [periplasm] + Phosphate [cytosol]
   Genes: k141_21_46
   MetaNetX MNXR102519

120. Phosphatidylglycerol transport via ABC system (n-C16:1, periplasm) (PG161abcpp)
   ATP [cytosol] + H2O [cytosol] + Phosphatidylglycerol (dihexadec-9-enoyl, n-C16:1) [cytosol] -> ADP [cytosol] + H+ [cytosol] + Phosphatidylglycerol (dihexadec-9-enoyl, n-C16:1) [periplasm] + Phosphate [cytosol]
   Genes: k141_21_46
   MetaNetX MNXR102520

121. Phosphatidylglycerol transport via ABC system (n-C18:0, periplasm) (PG180abcpp)
   ATP [cytosol] + H2O [cytosol] + Phosphatidylglycerol (dioctadecanoyl, n-C18:0) [cytosol] -> ADP [cytosol] + H+ [cytosol] + Phosphatidylglycerol (dioctadecanoyl, n-C18:0) [periplasm] + Phosphate [cytosol]
   Genes: k141_21_46
   MetaNetX MNXR102521

122. Phosphatidylglycerol transport via ABC system (n-C18:1, periplasm) (PG181abcpp)
   ATP [cytosol] + H2O [cytosol] + Phosphatidylglycerol (dioctadec-11-enoyl, n-C18:1) [cytosol] -> ADP [cytosol] + H+ [cytosol] + Phosphatidylglycerol (dioctadec-11-enoyl, n-C18:1) [periplasm] + Phosphate [cytosol]
   Genes: k141_21_46
   MetaNetX MNXR102524

123. Phosphatidylglycerophosphate transport via ABC system (n-C12:0, periplasm) (PGP120abcpp)
   ATP [cytosol] + H2O [cytosol] + Phosphatidylglycerophosphate (didodecanoyl, n-C12:0) [cytosol] -> ADP [cytosol] + H+ [cytosol] + Phosphatidylglycerophosphate (didodecanoyl, n-C12:0) [periplasm] + Phosphate [cytosol]
   Genes: k141_21_46
   MetaNetX MNXR102550

124. Phosphatidylglycerophosphate transport via ABC system (n-C14:0, periplasm) (PGP140abcpp)
   ATP [cytosol] + H2O [cytosol] + Phosphatidylglycerophosphate (ditetradecanoyl, n-C14:0) [cytosol] -> ADP [cytosol] + H+ [cytosol] + Phosphatidylglycerophosphate (ditetradecanoyl, n-C14:0) [periplasm] + Phosphate [cytosol]
   Genes: k141_21_46
   MetaNetX MNXR102551

125. Phosphatidylglycerophosphate transport via ABC system (n-C14:1, periplasm) (PGP141abcpp)
   ATP [cytosol] + H2O [cytosol] + Phosphatidylglycerophosphate (ditetradec-7-enoyl, n-C14:1) [cytosol] -> ADP [cytosol] + H+ [cytosol] + Phosphatidylglycerophosphate (ditetradec-7-enoyl, n-C14:1) [periplasm] + Phosphate [cytosol]
   Genes: k141_21_46
   MetaNetX MNXR102552

126. Phosphatidylglycerophosphate transport via ABC system (n-C16:0, periplasm) (PGP160abcpp)
   ATP [cytosol] + H2O [cytosol] + Phosphatidylglycerophosphate (dihexadecanoyl, n-C16:0) [cytosol] -> ADP [cytosol] + H+ [cytosol] + Phosphatidylglycerophosphate (dihexadecanoyl, n-C16:0) [periplasm] + Phosphate [cytosol]
   Genes: k141_21_46
   MetaNetX MNXR102553

127. Phosphatidylglycerophosphate transport via ABC system (n-C16:1, periplasm) (PGP161abcpp)
   ATP [cytosol] + H2O [cytosol] + Phosphatidylglycerophosphate (dihexadec-9-enoyl, n-C16:1) [cytosol] -> ADP [cytosol] + H+ [cytosol] + Phosphatidylglycerophosphate (dihexadec-9-enoyl, n-C16:1) [periplasm] + Phosphate [cytosol]
   Genes: k141_21_46
   MetaNetX MNXR102554

128. Phosphatidylglycerophosphate transport via ABC system (n-C18:0, periplasm) (PGP180abcpp)
   ATP [cytosol] + H2O [cytosol] + Phosphatidylglycerophosphate (dioctadecanoyl, n-C18:0) [cytosol] -> ADP [cytosol] + H+ [cytosol] + Phosphatidylglycerophosphate (dioctadecanoyl, n-C18:0) [periplasm] + Phosphate [cytosol]
   Genes: k141_21_46
   MetaNetX MNXR102555

129. Phosphatidylglycerophosphate transport via ABC system (n-C18:1, periplasm) (PGP181abcpp)
   ATP [cytosol] + H2O [cytosol] + Phosphatidylglycerophosphate (dioctadec-11-enoyl, n-C18:1) [cytosol] -> ADP [cytosol] + H+ [cytosol] + Phosphatidylglycerophosphate (dioctadec-11-enoyl, n-C18:1) [periplasm] + Phosphate [cytosol]
   Genes: k141_21_46
   MetaNetX MNXR102558

130. Na+/Propionate symporter (periplasm) (PPAt4pp)
   Sodium [periplasm] + Propionate (n-C3:0) [periplasm] -> Sodium [cytosol] + Propionate (n-C3:0) [cytosol]
   Genes: k141_29_60
   MetaNetX MNXR103093

131. L-proline transport via ABC system (periplasm) (PROabcpp)
   ATP [cytosol] + H2O [cytosol] + L-Proline [periplasm] -> ADP [cytosol] + H+ [cytosol] + Phosphate [cytosol] + L-Proline [cytosol]
   Genes: k141_17_164 or k141_21_7 or (k141_17_170 and k141_17_92 and k141_17_94) or (k141_17_246 and k141_29_15 and k141_29_16 and k141_29_17 and k141_29_18)
   Rhea 29815, 29816; MetaNetX MNXR103210

132. L-proline reversible transport via proton symport (periplasm) (PROt2rpp)
   H+ [periplasm] + L-Proline [periplasm] -> H+ [cytosol] + L-Proline [cytosol]
   Genes: k141_29_3
   Rhea 28963, 28964; MetaNetX MNXR103211

133. Na+/Proline-L symporter (periplasm) (PROt4pp)
   Sodium [periplasm] + L-Proline [periplasm] -> Sodium [cytosol] + L-Proline [cytosol]
   Genes: k141_29_60
   Rhea 28967, 28968; MetaNetX MNXR103197

134. Putrescine transport via ABC system (periplasm) (PTRCabcpp), EC 3.6.3.31
   ATP [cytosol] + H2O [cytosol] + Putrescine [periplasm] -> ADP [cytosol] + H+ [cytosol] + Phosphate [cytosol] + Putrescine [cytosol]
   Genes: k141_15_121 or k141_15_208 or k141_17_191 or k141_17_221 or k141_18_101 or k141_25_25 or k141_28_64 or k141_33_74
   Rhea 29995, 29996; MetaNetX MNXR103338

135. Putrescine transport in via proton symport (PTRCt2pp)
   H+ [periplasm] + Putrescine [periplasm] -> H+ [cytosol] + Putrescine [cytosol]
   Genes: k141_17_181
   Rhea 28891, 28892; MetaNetX MNXR103340

136. Quinate transport (periplasm) (QUIN2tpp)
   Quinate [periplasm] <-> Quinate [cytosol]
   Rhea 35195, 35196; MetaNetX MNXR103397

137. Quinateproton symport transport (QUINtpp)
   H+ [periplasm] + Quinate [periplasm] -> H+ [cytosol] + Quinate [cytosol]
   Genes: k141_29_7
   MetaNetX MNXR103399

138. R 3 Hydroxy acid transport diffusion C101   periplasm (RHA101tpp)
   3 Hydroxy 4Z decenic acid [periplasm] <-> 3 Hydroxy 4Z decenic acid [cytosol]

139. R 3 Hydroxy acid transport diffusion C140   periplasm (RHA140tpp)
   3 Hydroxytetradecanoic acid [periplasm] <-> 3 Hydroxytetradecanoic acid [cytosol]

140. R 3 Hydroxy acid transport diffusion C80   periplasm (RHA80tpp)
   3 hydroxyoctanoic acid [periplasm] <-> 3 hydroxyoctanoic acid [cytosol]

141. D-ribose transport via ABC system (periplasm) (RIBabcpp), EC 3.6.3.17
   ATP [cytosol] + H2O [cytosol] + D-Ribose [periplasm] -> ADP [cytosol] + H+ [cytosol] + Phosphate [cytosol] + D-Ribose [cytosol]
   Genes: k141_17_83 or (k141_17_81 and k141_17_83) or (k141_17_82 and k141_28_77) or (k141_17_81 and k141_17_82 and k141_17_84) or (k141_17_81 and k141_17_83 and k141_17_84) or (k141_17_82 and k141_17_83 and k141_17_84) or (k141_17_81 and k141_17_82 and k141_17_83 and k141_17_84)
   Rhea 29903, 29904; MetaNetX MNXR104034

142. Salmochelin S4 transport via ABC system periplasm (SALCHS4abcpp)
   ATP [cytosol] + H2O [cytosol] + Salmochelin-S4 [cytosol] -> ADP [cytosol] + H+ [cytosol] + Phosphate [cytosol] + Salmochelin-S4 [periplasm]
   Genes: k141_21_45
   MetaNetX MNXR104260

143. L-serine via sodium symport (periplasm) (SERt4pp)
   Sodium [periplasm] + L-Serine [periplasm] -> Sodium [cytosol] + L-Serine [cytosol]
   Genes: k141_17_202
   Rhea 29575, 29576; MetaNetX MNXR104346

144. Shikimate transport in via proton symport (periplasm) (SKMt2pp)
   H+ [periplasm] + Shikimate [periplasm] -> H+ [cytosol] + Shikimate [cytosol]
   Genes: k141_29_7
   Rhea 28971, 28972; MetaNetX MNXR104393

145. Sulfite transport via ABC system (periplasm) (SO3abcpp)
   ATP [cytosol] + H2O [cytosol] + Sulfite [periplasm] -> ADP [cytosol] + H+ [cytosol] + Phosphate [cytosol] + Sulfite [cytosol]
   Genes: k141_17_63 or (k141_21_14 and k141_33_74)
   MetaNetX MNXR104458

146. Sucrose transport via PEP:Pyr  (periplasm) (SUCptspp)
   Phosphoenolpyruvate [cytosol] + Sucrose [periplasm] -> Pyruvate [cytosol] + Sucrose 6-phosphate [cytosol]
   Genes: k141_14_86
   MetaNetX MNXR104643

147. L-threonine transport via ABC system (periplasm) (THRabcpp)
   ATP [cytosol] + H2O [cytosol] + L-Threonine [periplasm] -> ADP [cytosol] + H+ [cytosol] + Phosphate [cytosol] + L-Threonine [cytosol]
   Genes: k141_17_242 and k141_17_243 and k141_17_244 and k141_17_245
   MetaNetX MNXR104849

148. L-threonine  via sodium symport (periplasm) (THRt4pp)
   Sodium [periplasm] + L-Threonine [periplasm] -> Sodium [cytosol] + L-Threonine [cytosol]
   Genes: k141_17_202
   MetaNetX MNXR104842

149. Trinitrotoluene transport via diffusion  periplasm to cytosol  irreversible (TNTtpp)
   2 4 6 Trinitrotoluene [periplasm] -> 2 4 6 Trinitrotoluene [cytosol]

150. Trehalose transport via PEP:Pyr PTS (periplasm) (TREptspp), EC 2.7.1.69
   Phosphoenolpyruvate [cytosol] + Trehalose [periplasm] -> Pyruvate [cytosol] + Alpha,alpha'-Trehalose 6-phosphate [cytosol]
   Genes: k141_14_86 or k141_7_25
   MetaNetX MNXR104931

151. UHBZ1t LPAREN pp RPAREN (UHBZ1t_pp)
   4-Hydroxybenzoate [periplasm] + H+ [periplasm] -> 4-Hydroxybenzoate [cytosol] + H+ [cytosol]
   Genes: k141_33_126
   MetaNetX MNXR105109

152. Uric acid transporter (URATEtpp)
   H+ [periplasm] + Urate [periplasm] -> H+ [cytosol] + Urate [cytosol]
   Genes: k141_15_126

153. Uracil transport in via proton symport (periplasm) (URAt2pp)
   H+ [periplasm] + Uracil [periplasm] -> H+ [cytosol] + Uracil [cytosol]
   Genes: k141_15_126 or k141_17_35
   Rhea 29239, 29240; MetaNetX MNXR105148

154. Urea transport via facilitate diffusion (periplasm) (UREAtpp)
   Urea [periplasm] <-> Urea [cytosol]
   Genes: k141_18_85
   Rhea 32799, 32800; MetaNetX MNXR105156

155. L-valine transport via ABC system (periplasm) (VALabcpp)
   ATP [cytosol] + H2O [cytosol] + L-Valine [periplasm] -> ADP [cytosol] + H+ [cytosol] + Phosphate [cytosol] + L-Valine [cytosol]
   Genes: (k141_17_170 and k141_17_92 and k141_17_94) or (k141_17_242 and k141_17_243 and k141_17_244 and k141_17_245)
   Rhea 29803, 29804; MetaNetX MNXR105187

156. Xanthine transport in via proton symport (periplasm) (XANt2pp)
   H+ [periplasm] + Xanthine [periplasm] -> H+ [cytosol] + Xanthine [cytosol]
   Genes: k141_15_126 or k141_17_35
   Rhea 29663, 29664; MetaNetX MNXR105227

157. Xanthine reversible transport (periplasm) (XANtpp)
   Xanthine [periplasm] <-> Xanthine [cytosol]
   MetaNetX MNXR105226

158. D-xylose transport via ABC system (periplasm) (XYLabcpp)
   ATP [cytosol] + H2O [cytosol] + D-Xylose [periplasm] -> ADP [cytosol] + H+ [cytosol] + Phosphate [cytosol] + D-Xylose [cytosol]
   Genes: k141_17_82 or (k141_17_82 and k141_28_77)
   Rhea 29899, 29900; MetaNetX MNXR105268

159. D-xylose transport in via proton symport (periplasm) (XYLt2pp)
   H+ [periplasm] + D-Xylose [periplasm] -> H+ [cytosol] + D-Xylose [cytosol]
   Genes: k141_21_43 or k141_26_12
   Rhea 28959, 28960; MetaNetX MNXR105271

160. Autoinducer-2 ABC transporter (AI2abcpp)
   ATP [cytosol] + H2O [cytosol] + (2R,4S)-2-methyl-2,3,3,4-tetrahydroxytetrahydrofuran [periplasm] -> ADP [cytosol] + H+ [cytosol] + (2R,4S)-2-methyl-2,3,3,4-tetrahydroxytetrahydrofuran [cytosol] + Phosphate [cytosol]
   Genes: k141_17_81 and k141_29_15

161. Quorum signal AI-2 exporter (AI2tpp)
   (2R,4S)-2-methyl-2,3,3,4-tetrahydroxytetrahydrofuran [cytosol] -> (2R,4S)-2-methyl-2,3,3,4-tetrahydroxytetrahydrofuran [periplasm]

162. L-arabinose transport via ABC system (periplasm) (ARBabcpp), EC 3.6.3.17
   L-Arabinose [periplasm] + ATP [cytosol] + H2O [cytosol] -> ADP [cytosol] + L-Arabinose [cytosol] + H+ [cytosol] + Phosphate [cytosol]
   Genes: k141_17_83
   MetaNetX MNXR95935

163. L-arabinose transport via proton antiport (periplasm) (ARBt3ipp)
   L-Arabinose [cytosol] + H+ [periplasm] -> L-Arabinose [periplasm] + H+ [cytosol]
   Genes: k141_17_80 or k141_33_68
   MetaNetX MNXR95937

164. L-arabinose transport via proton symport (periplasm) (ARBt2rpp)
   L-Arabinose [periplasm] + H+ [periplasm] -> L-Arabinose [cytosol] + H+ [cytosol]
   Genes: k141_21_43
   MetaNetX MNXR95936

165. Cadmium (Cd+2) transport out via proton antiport (periplasm) (CD2t4pp)
   Cadmium [cytosol] + H+ [periplasm] + Potassium [periplasm] -> Cadmium [periplasm] + H+ [cytosol] + Potassium [cytosol]
   Genes: k141_33_81
   MetaNetX MNXR96498

166. Ammonium transport out via K+ antiport (periplasm) (NH4t4pp)
   Potassium [cytosol] + Ammonium [periplasm] -> Potassium [periplasm] + Ammonium [cytosol]
   Genes: k141_14_37
   MetaNetX MNXR101952

167. Cobalt transport out via proton antiporter (periplasm) (COBALTt4pp)
   Co2+ [cytosol] + H+ [periplasm] + Potassium [periplasm] -> Co2+ [periplasm] + H+ [cytosol] + Potassium [cytosol]
   Genes: k141_33_81
   MetaNetX MNXR96822

168. Nickel transport out via antiport (periplasm) (NI2t4pp)
   H+ [periplasm] + Potassium [periplasm] + Nickel [cytosol] -> H+ [cytosol] + Potassium [cytosol] + Nickel [periplasm]
   Genes: k141_33_81
   MetaNetX MNXR101957

169. Zinc transport out via antiport (periplasm) (ZN2t4pp)
   H+ [periplasm] + Potassium [periplasm] + Zinc [cytosol] -> H+ [cytosol] + Potassium [cytosol] + Zinc [periplasm]
   Genes: k141_33_81
   MetaNetX MNXR105279

170. Choline transport via ABC system (periplasm) (CHLabcpp)
   ATP [cytosol] + Choline [periplasm] + H2O [cytosol] -> ADP [cytosol] + Choline [cytosol] + H+ [cytosol] + Phosphate [cytosol]
   Genes: k141_15_61 or k141_17_221
   Rhea 38715, 38716; MetaNetX MNXR96691

171. Choline transport via proton antiport (periplasm) (CHLt3pp)
   Choline [cytosol] + H+ [periplasm] -> Choline [periplasm] + H+ [cytosol]

172. D-carnitine transport via ABC system (periplasm) (CRNDabcpp)
   ATP [cytosol] + D-Carnitine [periplasm] + H2O [cytosol] -> ADP [cytosol] + D-Carnitine [cytosol] + H+ [cytosol] + Phosphate [cytosol]
   Genes: k141_21_7
   MetaNetX MNXR96902

173. L-carnitine/D-carnitine antiporter (periplasm) (CRNt8pp)
   D-Carnitine [cytosol] + L-Carnitine [periplasm] -> D-Carnitine [periplasm] + L-Carnitine [cytosol]
   MetaNetX MNXR96909

174. Chromate transport via ABC system (periplasm) (CRO4abcpp)
   ATP [cytosol] + Chromate [periplasm] + H2O [cytosol] -> ADP [cytosol] + Chromate [cytosol] + H+ [cytosol] + Phosphate [cytosol]
   Genes: k141_17_63 or (k141_21_14 and k141_33_74)
   MetaNetX MNXR96912

175. Chromate transport out via proton antiport (cytoplasm to periplasm) (CRO4t3pp)
   Chromate [cytosol] + H+ [periplasm] -> Chromate [periplasm] + H+ [cytosol]
   MetaNetX MNXR96913

176. L-cysteine export via ABC system (cytoplasm to periplasm) (CYSabc2pp), EC 3.6.3.21
   ATP [cytosol] + L-Cysteine [cytosol] + H2O [cytosol] -> ADP [cytosol] + L-Cysteine [periplasm] + H+ [cytosol] + Phosphate [cytosol]
   Genes: k141_14_16 or k141_18_27 or (k141_14_16 and k141_18_27) or (k141_18_27 and k141_30_45)
   Rhea 29783, 29784; MetaNetX MNXR97026

177. L-cysteine uptake via ABC system (periplasm) (CYSabcpp), EC 3.6.3.21
   ATP [cytosol] + L-Cysteine [periplasm] + H2O [cytosol] -> ADP [cytosol] + L-Cysteine [cytosol] + H+ [cytosol] + Phosphate [cytosol]
   Genes: (k141_17_169 and k141_17_96) or (k141_17_168 and k141_17_169 and k141_17_96)
   Rhea 29783, 29784; MetaNetX MNXR97025

178. D-arabinose transport via ABC system (periplasm) (DARBabcpp)
   D Arabinose [periplasm] + ATP [cytosol] + H2O [cytosol] -> ADP [cytosol] + D Arabinose [cytosol] + H+ [cytosol] + Phosphate [cytosol]
   Genes: k141_17_83
   MetaNetX MNXR95934

179. D-arabinose transport via proton antiport (periplasm) (DARBt3ipp)
   D Arabinose [cytosol] + H+ [periplasm] -> D Arabinose [periplasm] + H+ [cytosol]
   MetaNetX MNXR97149

180. D-arabinose transport via proton symport (periplasm) (DARBt2rpp)
   D Arabinose [periplasm] + H+ [periplasm] -> D Arabinose [cytosol] + H+ [cytosol]
   Genes: k141_21_43
   MetaNetX MNXR97148

181. Glycine betaine transport via ABC system (periplasm) (GLYBabcpp)
   ATP [cytosol] + Glycine betaine [periplasm] + H2O [cytosol] -> ADP [cytosol] + Glycine betaine [cytosol] + H+ [cytosol] + Phosphate [cytosol]
   Genes: k141_15_61 or k141_17_194 or k141_17_221
   Rhea 32783, 32784; MetaNetX MNXR100314

182. Glycine betaine transport via proton antiport (periplasm) (GLYBt3pp)
   Glycine betaine [cytosol] + H+ [periplasm] -> Glycine betaine [periplasm] + H+ [cytosol]

183. Glycine transport in via proton symport (periplasm) (GLYt2pp)
   Glycine [periplasm] + H+ [periplasm] -> Glycine [cytosol] + H+ [cytosol]
   Genes: k141_14_10
   Rhea 28899, 28900; MetaNetX MNXR100368

184. Glycine transport via facillitated diffusion (GLYtpp)
   Glycine [cytosol] <-> Glycine [periplasm]
   Genes: k141_18_85

185. Glutathione export via ABC system (cytoplasm to periplasm) (GTHRDabc2pp)
   ATP [cytosol] + Reduced glutathione [cytosol] + H2O [cytosol] -> ADP [cytosol] + Reduced glutathione [periplasm] + H+ [cytosol] + Phosphate [cytosol]
   Genes: k141_14_16 or k141_18_27 or k141_21_46 or (k141_14_16 and k141_18_27) or (k141_18_27 and k141_30_45)
   Rhea 29787, 29788; MetaNetX MNXR100447

186. Reduced glutathione via ABC system (periplasm) (GTHRDabcpp)
   ATP [cytosol] + Reduced glutathione [periplasm] + H2O [cytosol] -> ADP [cytosol] + Reduced glutathione [cytosol] + H+ [cytosol] + Phosphate [cytosol]
   Genes: (k141_33_105 and k141_33_136 and k141_33_137) or (k141_18_60 and k141_33_105 and k141_33_136 and k141_33_137) or (k141_33_105 and k141_33_135 and k141_33_136 and k141_33_137)
   Rhea 29787, 29788; MetaNetX MNXR100448

187. Lactose transport via proton aniport (periplasm) (LCTSt3ipp)
   H+ [periplasm] + Lactose [cytosol] -> H+ [cytosol] + Lactose [periplasm]
   Genes: k141_17_80 or k141_33_68
   Rhea 28863, 28864; MetaNetX MNXR101026

188. Lactose transport via proton symport (periplasm) (LCTStpp)
   H+ [periplasm] + Lactose [periplasm] -> H+ [cytosol] + Lactose [cytosol]
   Genes: k141_33_25
   Rhea 28867, 28868; MetaNetX MNXR101025

189. Melibiose transport in via symport (periplasm) (MELIBt2pp)
   H+ [periplasm] + Melibiose [periplasm] -> H+ [cytosol] + Melibiose [cytosol]
   Genes: k141_26_12
   MetaNetX MNXR138587

190. Melibiose transport in via antiport (periplasm) (MELIBt3ipp)
   H+ [periplasm] + Melibiose [cytosol] -> H+ [cytosol] + Melibiose [periplasm]
   Genes: k141_17_80 or k141_33_68
   MetaNetX MNXR138588

191. Manganese transport in via permease (no H+) (MN2tipp)
   Manganese [cytosol] -> Manganese [periplasm]
   Genes: k141_18_56

192. Manganese (Mn+2) transport in via proton symport (periplasm) (MNt2pp)
   H+ [periplasm] + Manganese [periplasm] -> H+ [cytosol] + Manganese [cytosol]
   Genes: k141_18_16 or k141_28_18
   Rhea 29007, 29008; MetaNetX MNXR101681

193. Protoheme transport via ABC system  periplasm to cytosol (PHEME2abcpp)
   ATP [cytosol] + H2O [cytosol] + Protoheme [periplasm] -> ADP [cytosol] + H+ [cytosol] + Protoheme [cytosol] + Phosphate [cytosol]
   Genes: k141_15_76

194. Protoheme transport via ABC system (periplasm) (PHEMEabcpp), EC 3.6.3.41
   ATP [cytosol] + H2O [cytosol] + Protoheme [cytosol] -> ADP [cytosol] + H+ [cytosol] + Protoheme [periplasm] + Phosphate [cytosol]
   Rhea 19261, 19262; MetaNetX MNXR102624

195. L-phenylalanine reversible transport via proton symport (periplasm) (PHEt2rpp)
   H+ [periplasm] + L-Phenylalanine [periplasm] -> H+ [cytosol] + L-Phenylalanine [cytosol]
   Genes: k141_29_27 or k141_29_3
   Rhea 28923, 28924; MetaNetX MNXR102635

196. L-phenylalanine transport out (periplasm) (PHEtipp)
   L-Phenylalanine [cytosol] -> L-Phenylalanine [periplasm]
   Genes: k141_29_27

197. Spermidine transport via ABC system (periplasm) (SPMDabcpp), EC 3.6.3.31
   ATP [cytosol] + H2O [cytosol] + Spermidine [periplasm] -> ADP [cytosol] + H+ [cytosol] + Phosphate [cytosol] + Spermidine [cytosol]
   Genes: k141_15_121 or k141_15_208 or k141_17_221 or k141_25_25
   Rhea 29999, 30000; MetaNetX MNXR104494

198. Spermidine transport out via proton antiport (periplasm) (SPMDt3pp)
   H+ [periplasm] + Spermidine [cytosol] -> H+ [cytosol] + Spermidine [periplasm]
   Rhea 28735, 28736; MetaNetX MNXR104497

199. L-tryptophan reversible transport via proton symport (periplasm) (TRPt2rpp)
   H+ [periplasm] + L-Tryptophan [periplasm] -> H+ [cytosol] + L-Tryptophan [cytosol]
   Genes: k141_29_27 or k141_29_3
   Rhea 28879, 28880; MetaNetX MNXR104950

200. L-tryptophan transport out (periplasm) (TRPtipp)
   L-Tryptophan [cytosol] -> L-Tryptophan [periplasm]
   Genes: k141_29_27

201. L-tyrosine reversible transport via proton symport (periplasm) (TYRt2rpp)
   H+ [periplasm] + L-Tyrosine [periplasm] -> H+ [cytosol] + L-Tyrosine [cytosol]
   Genes: k141_29_27 or k141_29_3
   Rhea 28875, 28876; MetaNetX MNXR105003

202. L-tyrosine transport out (periplasm) (TYRtipp)
   L-Tyrosine [cytosol] -> L-Tyrosine [periplasm]
   Genes: k141_29_27